Vitamin B2 metabolism in Streptococcus pneumoniae BS458
Subsystem of AGORA2 Streptococcus pneumoniae BS458, a genome-scale metabolic model of Streptococcus pneumoniae BS458, version 2.01. It holds 4 reactions and 4 genes.

reaction | equation | compartment | EC | gene rule | PMID
FERO: Ferroxidase | 4 Fe2+ + 4 H+ + O2 -> 4 Fe3+ + 2 H2O | cytosol | 1.16.3.1 | CGSSPBS458_RS06130 | -
GTPDPK: GTP diphosphokinase | ATP + GTP -> AMP + Guanosine 3-diphosphate 5-triphosphate + H+ | cytosol | 2.7.6.5 | CGSSPBS458_RS02265 or CGSSPBS458_RS05565 | -
RBFK: Riboflavin Kinase | ATP + Riboflavin -> ADP + FMN + H+ | cytosol | 2.7.1.26 | 512769.4.1184_19_17.peg | -
FMNAT: FMN Adenylyltransferase | ATP + FMN + H+ -> FAD + Diphosphate | cytosol | 2.7.7.2 | 512769.4.1184_19_17.peg | -

Genes: CGSSPBS458_RS06130, 512769.4.1184_19_17.peg, CGSSPBS458_RS02265, CGSSPBS458_RS05565